Pathway: Sulfur metabolism - Thermofilum adornatum 1910b
KEGG pathway thb00920
Organism: Thermofilum adornatum 1910b (Prokaryotes > Archaea > Thermoproteota > Thermofilum)
Derived from the reference map by orthology, which does not show that the pathway is active here.
Class: Metabolism > Energy metabolism

## Reactions
- 3'-Phosphoadenylyl sulfate => Sulfite. Thioredoxin + 3'-Phosphoadenylyl sulfate <=> Thioredoxin disulfide + Sulfite + Adenosine 3',5'-bisphosphate (R02021, EC 1.8.4.8). Catalysed by phosphoadenosine phosphosulfate reductase: N186_04810.
- O-Acetyl-L-serine + Hydrogen sulfide => L-Cysteine. O-Acetyl-L-serine + Hydrogen sulfide <=> L-Cysteine + Acetate (R00897, EC 2.5.1.47, 2.5.1.65). Catalysed by cysteine synthase: N186_08585; cysteine synthase / O-phosphoserine sulfhydrylase / cystathionine beta-synthase: N186_00700.
- 3'-Phosphoadenylyl sulfate => Adenylyl sulfate. 3'-Phosphoadenylyl sulfate + H2O <=> Adenylyl sulfate + Orthophosphate (R00508, EC 3.1.3.7). Catalysed by bifunctional oligoribonuclease and PAP phosphatase NrnA: N186_06240.
- Hydrogen sulfide => Polysulfide. n Hydrogen sulfide + n Quinone <=> Polysulfide + n Hydroquinone (R10152, EC 1.8.5.4). Catalysed by sulfide:quinone oxidoreductase: N186_00585.

## Modules complete in this genome
- Sulfur reduction, sulfur => sulfide (M00986)
